Gut microbiome atlas model msp_0143: Cyanoamino acid metabolism
Organism: Parabacteroides sp. CAG:409 (metagenomic species pangenome msp_0143)
5 reactions.
The model file names no subsystems; reactions are grouped by the subsystem or pathway that their identifiers have in BiGG, VMH, KEGG or MetaCyc, so a group may be only a fragment of its pathway.

reaction | equation | compartment | EC | gene rule | PMID
gamma-Amino-gamma-cyanobutanoate aminohydrolase | NH3 + L-Glutamate => 2 H2O + H+ + 4-Amino-4-cyanobutanoic acid | cytosol | 3.5.5.1 | - | -
amygdalin beta-glucosidase | H2O + (R)-Amygdalin => D-Glucose + (R)-Prunasin | cytosol | 3.2.1.117 | - | -
(R)-Prunasin beta-D-glucohydrolase | H2O + (R)-Prunasin => D-Glucose + Mandelonitrile | cytosol | 3.2.1.118 | - | -
alpha-Aminopropiononitrile aminohydrolase | NH3 + Alanine => 2 H2O + H+ + alpha-Aminopropiononitrile | cytosol | 3.5.5.1 | - | -
nitrilase | NH3 + L-Alanine => 2 H2O + H+ + alpha-Aminopropiononitrile | cytosol | 3.5.5.1 | - | -